One subsystem of Campylobacter_jejuni_subsp._jejuni_CF93-6_SEED_model (yw595/SEED), a genome-scale metabolic model of Campylobacter jejuni subsp. jejuni: 4 reactions and 4 genes.

1. ATP:L-aspartate 4-phosphotransferase, EC 2.7.2.4
   ATP + L-Aspartate + H+ <=> ADP + 4-Phospho-L-aspartate  (cytosol)
   Genes: peg.295

2. L-Aspartate-4-semialdehyde:NADP+ oxidoreductase (phosphorylating), EC 1.2.1.11
   NADPH + 4-Phospho-L-aspartate => NADP + Phosphate + L-Aspartate4-semialdehyde  (cytosol)
   Genes: peg.1107

3. L-Homoserine:NAD+ oxidoreductase, EC 1.1.1.3
   NAD + L-Homoserine <=> NADH + H+ + L-Aspartate4-semialdehyde  (cytosol)
   Genes: peg.1286

4. O-Phospho-L-homoserine phospho-lyase (adding water), EC 4.2.99.2
   H2O + O-Phospho-L-homoserine => Phosphate + H+ + L-Threonine  (cytosol)
   Genes: peg.913

Subsystem: Threonine and Homoserine Biosynthesis